Tyrosine metabolism in Acinetobacter baumannii strain 470.3106
Subsystem of iCN718 strain model 470.3106, a genome-scale metabolic model of Acinetobacter baumannii strain 470.3106. It holds 17 reactions and 38 genes.

- 5-Carboxymethyl-2-hydroxymuconate → 5-Carboxy-2-oxohept-3-enedioate in the cytosol. 5 carboxymethyl 2 hydroxymuconate delta isomerase (EC 5.3.3.10), encoded by ABAYE1465.
- 4 Maleylacetoacetate C8H6O6 → 4 Fumarylacetoacetate C8H6O6 in the cytosol. Maleylacetoacetate isomerase (EC 5.2.1.2), encoded by ABAYE0067.
- 4 Fumarylacetoacetate C8H6O6 + H2O ⇌ Acetoacetate + Fumarate + H+ in the cytosol. Fumarylacetoacetase (EC 3.7.1.2), encoded by ABAYE0068.
- 3,4-Dihydroxymandelaldehyde + H+ + NADH ⇌ 3,4-Dihydroxyphenylethyleneglycol + NAD+ in the cytosol. 3,4-Dihydroxyphenylethyleneglycol NAD+ oxidoreductase (EC 1.1.1.1), encoded by ABAYE0763 or ABAYE1463 or ABAYE1522 or ABAYE1861 or p2ABAYE0004 or p3ABAYE0020 or p3ABAYE0024.
- 2-Oxoglutarate + L-Tyrosine ⇌ 3-(4-Hydroxyphenyl)pyruvate + L-Glutamate in the cytosol. Tyrosine transaminase (EC 2.6.1.1, 2.6.1.5, 2.6.1.57), encoded by ABAYE3130 or ABAYE3795 or ABAYE0951.
- 3-(4-Hydroxyphenyl)pyruvate + O2 → CO2 + Homogentisate in the cytosol. 4 Hydroxyphenylpyruvateoxygen oxidoreductase (EC 1.13.11.27), encoded by ABAYE0064.
- Homogentisate + NADPH + O2 ⇌ CO2 + Genald + NADP+ in the cytosol. HGENT, no gene assigned.
- NADH + O2 + Tyramine ⇌ Dopamine + NAD+ in the cytosol. FBFM2, encoded by ABAYE0129 or ABAYE0435 or ABAYE2606 or ABAYE2614.
- Dopamine + O2 ⇌ 3,4-Dihydroxyphenylacetaldehyde + Hydrogen peroxide + Ammonium in the cytosol. CAOPT3, encoded by tynA.
- 2-L-Carboxy-2,3-dihydroindole-5,6-quinone + H+ ⇌ CO2 + Dopamine in the cytosol. DPCHR, encoded by ABAYE1027.
- CO2 + Dopamine ⇌ Dhi562 in the cytosol. DHI56, no gene assigned.
- 4-Hydroxyphenylacetaldehyde + NADPH + O2 ⇌ S)-4-Hydroxymandelonitrile + NADP+ in the cytosol. FBFM3, encoded by ABAYE0129 or ABAYE0435 or ABAYE2606 or ABAYE2614.
- H2O + H+ + 3-hydroxyphenylacetate + NADH + O2 ⇌ 3-4-Dihydroxyphenylacetate + NAD+ in the cytosol. FLAVO2, encoded by ABAYE3078.
- 4-Hydroxyphenylacetate + H+ + NADH + O2 ⇌ 3-4-Dihydroxyphenylacetate + H2O + NAD+ in the cytosol. 4 hydroxyphenylacetate 3 monooxygenase nadh (EC 1.14.14.9), encoded by ABAYE3078.
- O2 + Tyramine ⇌ 4-Hydroxyphenylacetate + Hydrogen peroxide + Ammonium in the cytosol. CAOPT2, encoded by tynA.
- N-methyltyraminium + S-Adenosyl-L-methionine ⇌ Hordenine + S-Adenosyl-L-homocysteine in the cytosol. OMP, encoded by ABAYE0624 or ABAYE2481 or ABAYE2566 or ABAYE2771 or ABAYE2871.
- Glycine + 4 Hydroxyphenylacetyl CoA C29H42N7O18P3S ⇌ CoA + 4-Hydroxyphenylacetylglycine in the cytosol. BKCT, encoded by ABAYE0497 or ABAYE0625 or ABAYE1513 or ABAYE1675 or ABAYE1715 or ABAYE2153 or ABAYE2367 or ABAYE2457 or ABAYE2483 or ABAYE3572 or ABAYE3588 or ABAYE3697.

Genes: ABAYE1465, ABAYE0067, ABAYE0763, ABAYE1463, ABAYE1522, ABAYE1861, p2ABAYE0004, p3ABAYE0020, p3ABAYE0024, ABAYE3078, ABAYE3130, ABAYE3795, ABAYE0951, ABAYE0068, ABAYE0064, ABAYE0129, ABAYE0435, ABAYE2606, ABAYE2614, tynA, ABAYE0624, ABAYE2481, ABAYE2566, ABAYE2771, ABAYE2871, ABAYE0497, ABAYE0625, ABAYE1513, ABAYE1675, ABAYE1715, ABAYE2153, ABAYE2367, ABAYE2457, ABAYE2483, ABAYE3572, ABAYE3588, ABAYE3697, ABAYE1027